Nicotinate and nicotinamide metabolism in Streptococcus intermedius (strain JTH08)
Subsystem of Path2Models BMID000000142438, a genome-scale metabolic model of Streptococcus intermedius (strain JTH08). It holds 9 reactions and 6 genes.
The model assigns no subsystems; reactions are grouped by the KEGG pathway of their KEGG reaction, so a group may be only a fragment of its pathway. Arrows are two-way because the pipeline did not curate directions.

reaction | equation | compartment | EC | gene rule | PMID
Nicotinate D-ribonucleoside:orthophosphate ribosyltransferase | H(+) + nicotinate + alpha-D-ribose 1-phosphate(2-) <=> beta-D-ribosylnicotinate + phosphate | intracellular | 2.4.2.1 | SCIM_0610 or SCIM_0611 | -
Nicotinate D-ribonucleotide:diphosphate phosphoribosyltransferase | H(+) + nicotinate + 5-phosphoribosyl diphosphate <=> diphosphate(3-) + nicotinate beta-D-ribonucleotide | intracellular | 2.4.2.11 | SCIM_0354 | -
ATP:nicotinamide-nucleotide adenylyltransferase | H(+) + nicotinate beta-D-ribonucleotide + ATP <=> diphosphate(3-) + deamido-NAD(2-) | intracellular | 2.7.7.1, 2.7.7.18 | SCIM_1271 | -
deamido-NAD+:ammonia ligase (AMP-forming) | H(+) + diphosphate(3-) + AMP + NAD(+) <=> NH4(+) + ATP + deamido-NAD(2-) | intracellular | 6.3.1.5, 6.3.5.1 | SCIM_0355 | -
Deamido-NAD+:L-glutamine amido-ligase (AMP-forming) | H2O + ATP + deamido-NAD(2-) + L-glutamine zwitterion <=> H(+) + diphosphate(3-) + AMP + NAD(+) + L-glutamate | intracellular | 6.3.1.5, 6.3.5.1 | SCIM_0355 | -
ATP:nicotinamide-nucleotide adenylyltransferase | H(+) + ATP + beta-nicotinamide D-ribonucleotide <=> diphosphate(3-) + NAD(+) | intracellular | 2.7.7.1, 2.7.7.18 | SCIM_1271 | -
ATP:NAD+ 2'-phosphotransferase | H(+) + NADP(+) + ADP <=> ATP + NAD(+) | intracellular | 2.7.1.23 | SCIM_1032 | -
NADPH:NAD+ oxidoreductase | NADPH + NAD(+) <=> NADH(2-) + NADP(+) | intracellular | 1.6.1.1, 1.6.1.2 | SCIM_1032 | -
N-Ribosylnicotinamide:orthophosphate ribosyltransferase | H(+) + nicotinamide + alpha-D-ribose 1-phosphate(2-) <=> beta-nicotinamide D-riboside + phosphate | intracellular | 2.4.2.1 | SCIM_0610 or SCIM_0611 | -

Genes: SCIM_0610, SCIM_0611, SCIM_1271, SCIM_0355, SCIM_0354, SCIM_1032